tRNA Charging in an organism or community that the file does not name
Subsystem of 126 (SBRG/bigg_models), a genome-scale metabolic model of an organism or community that the file does not name. It holds 22 reactions and 24 genes.

1. Alanyl-tRNA synthetase (ALATRS), EC 6.1.1.7
   ATP + L-Alanine + tRNA(Ala) -> AMP + L-Alanyl-tRNA(Ala) + Diphosphate  (cytosol)
   Genes: ECBD_1028

2. Arginyl-tRNA synthetase (ARGTRS), EC 6.1.1.19
   ATP + L-Arginine + tRNA(Arg) -> L-Arginyl-tRNA(Arg) + Diphosphate + AMP  (cytosol)
   Genes: ECBD_1762

3. Asparaginyl-tRNA synthetase (ASNTRS), EC 6.1.1.22
   L-Asparagine + ATP + tRNA(Asn) -> AMP + L-Asparaginyl-tRNA(Asn) + Diphosphate  (cytosol)
   Genes: ECBD_2665

4. Aspartyl-tRNA synthetase (ASPTRS), EC 6.1.1.12, 6.1.1.23
   ATP + tRNA(Asp) + L-Aspartate -> AMP + Diphosphate + L-Aspartyl-tRNA(Asp)  (cytosol)
   Genes: ECBD_1772

5. Cysteinyl-tRNA synthetase (CYSTRS), EC 6.1.1.15, 6.1.1.16
   ATP + L-Cysteine + tRNA(Cys) -> AMP + L-Cysteinyl-tRNA(Cys) + Diphosphate  (cytosol)
   Genes: ECBD_3132

6. Glutaminyl-tRNA synthetase (GLNTRS), EC 6.1.1.18
   ATP + tRNA(Gln) + L-Glutamine -> L-Glutaminyl-tRNA(Gln) + Diphosphate + AMP  (cytosol)
   Genes: ECBD_2981

7. Glycyl-tRNA synthetase (GLYTRS), EC 6.1.1.14
   ATP + tRNA(Gly) + Glycine -> AMP + Diphosphate + Glycyl-tRNA(Gly)  (cytosol)
   Genes: ECBD_0176 and ECBD_0175

8. Histidyl-tRNA synthetase (HISTRS), EC 6.1.1.21
   ATP + tRNA(His) + L-Histidine -> L-Histidyl-tRNA(His) + AMP + Diphosphate  (cytosol)
   Genes: ECBD_1172

9. Isoleucyl-tRNA synthetase (ILETRS), EC 6.1.1.5
   ATP + L-Isoleucine + tRNA(Ile) -> AMP + L-Isoleucyl-tRNA(Ile) + Diphosphate  (cytosol)
   Genes: ECBD_3590

10. Leucyl-tRNA synthetase (LEUTRS), EC 6.1.1.4
   ATP + tRNA(Leu) + L-Leucine -> AMP + L-Leucyl-tRNA(Leu) + Diphosphate  (cytosol)
   Genes: ECBD_3009

11. Lysyl-tRNA synthetase (LYSTRS), EC 6.1.1.6
   ATP + tRNA(Lys) + L-Lysine -> L-Lysine-tRNA (Lys) + AMP + Diphosphate  (cytosol)
   Genes: ECBD_3901 or ECBD_0847

12. Methionyl-tRNA synthetase (METTRS), EC 6.1.1.10
   ATP + tRNA(Met) + L-Methionine -> AMP + L-Methionyl-tRNA (Met) + Diphosphate  (cytosol)
   Genes: ECBD_1544

13. Methionyl-tRNA formyltransferase (FMETTRS), EC 2.1.2.9
   L-Methionyl-tRNA (Met) + 10-Formyltetrahydrofolate -> N-Formylmethionyl-tRNA + 5,6,7,8-Tetrahydrofolate + H+  (cytosol)
   Genes: ECBD_0464

14. Phenylalanyl-tRNA synthetase (PHETRS), EC 6.1.1.20
   ATP + L-Phenylalanine + tRNA(Phe) -> AMP + L-Phenylalanyl-tRNA(Phe) + Diphosphate  (cytosol)
   Genes: ECBD_1932 and ECBD_1931

15. Prolyl-tRNA synthetase (PROTRS), EC 6.1.1.15
   ATP + L-Proline + tRNA(Pro) -> Diphosphate + L-Prolyl-tRNA(Pro) + AMP  (cytosol)
   Genes: ECBD_3424

16. Seryl-tRNA synthetase (SERTRS), EC 6.1.1.11
   tRNA(Ser) + ATP + L-Serine -> AMP + L-Seryl-tRNA(Ser) + Diphosphate  (cytosol)
   Genes: ECBD_2702

17. Seryl-tRNA synthetase (selenocystein) (SERTRS2), EC 6.1.1.11
   ATP + tRNA(SeCys) + L-Serine -> AMP + L-Seryl-tRNA(Sec) + Diphosphate  (cytosol)
   Genes: ECBD_2702

18. Selenocysteine synthase (SELCYSS), EC 2.9.1.1
   Selenophosphate + L-Seryl-tRNA(Sec) -> L-Selenocysteinyl-tRNA(Sec) + Phosphate + H+  (cytosol)
   Genes: ECBD_0139

19. Threonyl-tRNA synthetase (THRTRS), EC 6.1.1.3
   ATP + tRNA(Thr) + L-Threonine -> L-Threonyl-tRNA(Thr) + Diphosphate + AMP  (cytosol)
   Genes: ECBD_1926

20. Tryptophanyl-tRNA synthetase (TRPTRS), EC 6.1.1.2
   ATP + tRNA(Trp) + L-Tryptophan -> AMP + L-Tryptophanyl-tRNA(Trp) + Diphosphate  (cytosol)
   Genes: ECBD_0363

21. Tyrosyl-tRNA synthetase (TYRTRS), EC 6.1.1.1
   ATP + tRNA(Tyr) + L-Tyrosine -> AMP + L-Tyrosyl-tRNA(Tyr) + Diphosphate  (cytosol)
   Genes: ECBD_2006

22. Valyl-tRNA synthetase (VALTRS), EC 6.1.1.9
   ATP + L-Valine + tRNA(Val) -> AMP + L-Valyl-tRNA(Val) + Diphosphate  (cytosol)
   Genes: ECBD_3778